One subsystem of Path2Models BMID000000142762, a genome-scale metabolic model of Neisseria meningitidis serogroup C (strain 8013): 19 reactions and 34 genes.
The model assigns no subsystems; reactions are grouped by the KEGG pathway of their KEGG reaction, so a group may be only a fragment of its pathway. Arrows are two-way because the pipeline did not curate directions.

1. Succinate:CoA ligase (ADP-forming), EC 6.2.1.4, 6.2.1.5
   ADP + phosphate + succinyl-CoA(5-) <-> CoA + succinate(2-) + ATP  (intracellular)
   Genes: NMV_1434 or NMV_1435

2. Succinate:(acceptor) oxidoreductase, EC 1.3.5.1, 1.3.99.1
   H(+) + succinate(2-) + FAD <-> H(+) + FADH2 + fumarate(2-)  (intracellular)
   Genes: NMV_1443 or NMV_1444 or NMV_1445 or NMV_1446

3. (S)-malate hydro-lyase (fumarate-forming), EC 4.2.1.2
   H2O + fumarate(2-) <-> (S)-malate  (intracellular)
   Genes: NMV_0766 or NMV_0928

4. succinyl-CoA:malate CoA-transferase, EC 2.8.3.-
   succinyl-CoA(5-) + (S)-malate <-> (S)-malyl-CoA + succinate(2-)  (intracellular)
   Genes: NMV_1434 or NMV_1435

5. isocitrate hydro-lyase (cis-aconitate-forming), EC 4.2.1.3
   H2O + cis-aconitate(3-) <-> isocitrate(3-)  (intracellular)
   Genes: NMV_0476 or NMV_0828

6. Isocitrate:NADP+ oxidoreductase (decarboxylating), EC 1.1.1.42
   CO(2) + 2-oxoglutarate + NADPH <-> NADP(+) + isocitrate(3-)  (intracellular)
   Genes: NMV_1476

7. 5,10-methylenetetrahydrofolate:NADP+ oxidoreductase, EC 1.5.1.5
   (6R)-5,10-methylenetetrahydrofolate + NADP(+) <-> (6R)-5,10-methenyltetrahydrofolate + NADPH  (intracellular)
   Genes: NMV_2280

8. 5,10-Methenyltetrahydrofolate 5-hydrolase (decyclizing), EC 3.5.4.9, 6.3.4.3
   H2O + (6R)-5,10-methenyltetrahydrofolate <-> H(+) + 10-formyltetrahydrofolate(2-)  (intracellular)
   Genes: NMV_2280

9. Formate:tetrahydrofolate ligase (ADP-forming), EC 3.5.4.9, 6.3.4.3
   ATP + formate + (6S)-5,6,7,8-tetrahydrofolate <-> 10-formyltetrahydrofolate(2-) + ADP + phosphate  (intracellular)
   Genes: NMV_2029 or NMV_0834 or NMV_1402

10. citrate hydro-lyase (cis-aconitate-forming), EC 4.2.1.3, 4.2.1.4
   H2O + cis-aconitate(3-) <-> citrate  (intracellular)
   Genes: NMV_0476 or NMV_0828

11. acetyl-CoA:oxaloacetate C-acetyltransferase [(pro-S)-carboxymethyl-forming, ADP-phosphorylating], EC 2.3.3.8, 4.1.3.6
   CoA + citrate + ATP <-> acetyl-CoA(4-) + oxaloacetate + ADP + phosphate  (intracellular)
   Genes: NMV_1441

12. acetyl-CoA:phosphate acetyltransferase, EC 2.3.1.8
   CoA + acetyl phosphate(2-) <-> acetyl-CoA(4-) + phosphate  (intracellular)
   Genes: NMV_1777

13. Acetyl-CoA:carbon-dioxide ligase (ADP-forming), EC 6.4.1.2
   H(+) + malonyl-CoA(5-) + ADP + phosphate <-> acetyl-CoA(4-) + ATP + bicarbonate  (intracellular)
   Genes: NMV_1250 or NMV_1720 or NMV_2050 or NMV_2051

14. pyruvate:ferredoxin 2-oxidoreductase (CoA-acetylating), EC 1.2.7.-, 1.2.7.1
   H(+) + CO(2) + reduced ferredoxin + acetyl-CoA(4-) <-> CoA + oxidized ferredoxin + pyruvate  (intracellular)
   Genes: NMV_1054 or NMV_1055 or NMV_1056 or NMV_1438 or NMV_1448

15. 2-oxoglutarate:ferredoxin oxidoreductase (decarboxylating), EC 1.2.7.3
   2 H(+) + CO(2) + 2 reduced ferredoxin + succinyl-CoA(5-) <-> CoA + 2 oxidized ferredoxin + 2-oxoglutarate  (intracellular)
   Genes: NMV_1054 or NMV_1438 or NMV_1439 or NMV_1440 or NMV_1448

16. ATP:pyruvate,water phosphotransferase, EC 2.7.9.2
   H2O + pyruvate + ATP <-> 2 H(+) + AMP + phosphoenolpyruvate + phosphate  (intracellular)
   Genes: NMV_1792 or NMV_0093

17. phosphate:oxaloacetate carboxy-lyase (adding phosphate;phosphoenolpyruvate-forming), EC 4.1.1.31
   H(+) + oxaloacetate + phosphate <-> CO(2) + H2O + phosphoenolpyruvate  (intracellular)
   Genes: NMV_2264

18. ATP:acetate phosphotransferase, EC 2.7.2.1, 2.7.2.15
   acetyl phosphate(2-) + ADP <-> acetate + ATP  (intracellular)
   Genes: NMV_0478 or NMV_0875

19. 5-methyltetrahydrofolate:NAD+ oxidoreductase, EC 1.5.1.20
   H(+) + NADH(2-) + (6R)-5,10-methylenetetrahydrofolate <-> 5-methyltetrahydrofolate(2-) + NAD(+)  (intracellular)
   Genes: NMV_1451

Subsystem: Carbon fixation pathways in prokaryotes